One subsystem of blankName (QuantitativeBiology/ai-hackathon-humangem), a genome-scale metabolic model of Homo sapiens: 53 reactions and 68 genes.

- AKG + valine => 3-methyl-2-oxobutyrate + glutamate in the cytosol. L-Valine:2-oxoglutarate aminotransferase (EC 2.6.1.42), encoded by BCAT1.
- 3-methyl-2-oxobutyrate + H+ + NADH <=> NAD+ + 2-Hydroxy-Isovalerate in the cytosol. Formation of 2-Hydroxy-Isovalerate (EC 1.1.1.27), encoded by LDHB or LDHA or LDHC or LDHAL6A or LDHD or LDHAL6B. PMID 1429566. https://www.springer.com/gp/book/9789400957800
- AKG + isoleucine => 2-oxo-3-methylvalerate + glutamate in the cytosol. L-Leucine:2-oxoglutarate aminotransferase (EC 2.6.1.42), encoded by BCAT1.
- 2-oxo-3-methylvalerate + H+ + NADH <=> NAD+ + 2-Hydroxy-3-Methyl-Valerate in the cytosol. Formation of 2-Hydroxy-3-Methyl-Valerate (EC 1.1.1.27), encoded by LDHB or LDHA or LDHC or LDHAL6A or LDHD or LDHAL6B. PMID 1429566. https://www.springer.com/gp/book/9789400957800
- 2-methyl-3-oxopropanoate + H2O + NAD+ => 2 H+ + methylmalonate + NADH in the cytosol. (S)-Methylmalonate semialdehyde:NAD+ oxidoreductase (EC 1.2.1.3), encoded by ALDH3A2 or ALDH2 or ALDH1B1 or ALDH9A1 or ALDH7A1. PMID 10947204, 10989432, 1527093, 16683190, 8120000, 8155713, 8634152, 9787093.
- AKG + leucine => 4-methyl-2-oxopentanoate + glutamate in the cytosol. L-Leucine:2-oxoglutarate aminotransferase (EC 2.6.1.42, 2.6.1.6), encoded by BCAT1.
- 4-methyl-2-oxopentanoate + O2 => beta-hydroxy-beta-methylbutyrate + CO2 in the cytosol. MAR06924 (EC 1.13.11.-), encoded by ALOXE3 or ALOX12B or IDO2. PMID 11027593, 11027593, 11027593, 11027593.
- 4-methyl-2-oxopentanoate + H+ + NADH <=> alpha-hydroxyisocaproic acid + NAD+ in the cytosol. MAR06925 (EC 1.1.1.-), encoded by HSD17B14 or HSD3B7 or DHRS2 or HTATIP2 or RDH10 or MDH1B or RDH12 or CBR4 or CTBP1 or RDH13 or BDH2 or HSD11B1L or SDR9C7 or SDR16C5 or HSD11B2 or SDR42E2 or SDR42E1 or WWOX or AKR1C1 or ADH5 or AKR1B10 or HSD17B11 or AKR1C4 or HSD17B8 or AKR1B15 or RDH14. PMID 6434570, 6688766.
- 2-methylglutaconic acid + CoA + H+ <=> 2-methylglutaconyl-CoA + H2O in the mitochondria. MAR06927 (EC 6.4.1.4), encoded by MCCC1 and MCCC2. PMID 7059658.
- 2-methylglutaconyl-CoA + ADP + H+ + Pi <=> ATP + HCO3- + tiglyl-CoA in the mitochondria. MAR06926 (EC 6.4.1.4), encoded by MCCC1 and MCCC2. PMID 7059658.
- ATP + HCO3- + propanoyl-CoA => ADP + H+ + methylmalonyl-CoA + Pi in the mitochondria. propanoyl-CoA:carbon-dioxide ligase (ADP-forming) (EC 6.4.1.3), encoded by PCCB and PCCA. PMID 2740237, 6765947.
- methylmalonyl-CoA => (R)-methylmalonyl-CoA in the mitochondria. Methylmalonyl-CoA epimerase (EC 5.1.99.1), encoded by MCEE. PMID 11481338, 2862845, 3071715, 13934211, 11481338.
- (R)-methylmalonyl-CoA => succinyl-CoA in the mitochondria. (R)-Methylmalonyl-CoA CoA-carbonylmutase (EC 5.4.99.2), encoded by MMUT. PMID 2453061, 6124211, 9285782.
- H+ + methylmalonyl-CoA => CO2 + propanoyl-CoA in the mitochondria. (S)-methylmalonyl-CoA carboxy-lyase (propanoyl-CoA-forming) (EC 4.1.1.9), encoded by MLYCD.
- AMP + H+ + propanoyl-CoA <=> CoA + propinol adenylate in the mitochondria. Propionyladenylate:CoA propionyltransferase (EC 6.2.1.1, 6.2.1.17), encoded by ACSS3 or ACSS2 or ACSS1. PMID 10843999, 1924964, 2009071, 2884217, 7341659.
- H2O + methylmalonyl-CoA <=> CoA + H+ + methylmalonate in the mitochondria. (S)-Methylmalonyl Coenzyme A Hydrolase (EC 3.1.2.17), no gene assigned. PMID 3071714, 6885824.
- CoA + H+ + methylmalonate => (R)-methylmalonyl-CoA + H2O in the mitochondria. (S)-Methylmalonyl-CoA hydrolase (EC 3.1.2.17, 1.2.1.18), encoded by ALDH6A1. PMID 3071714, 6885824.
- 3-methylcrotonyl-CoA + ATP + HCO3- => 3-methylglutaconyl-CoA + ADP + H+ + Pi in the mitochondria. 3-Methylcrotonoyl-CoA:carbon-dioxide ligase (ADP-forming) (EC 6.4.1.4), encoded by MCCC1 and MCCC2. PMID 11401427.
- 3-methylglutaconyl-CoA + H2O <=> HMG-CoA in the mitochondria. (S)-3-Hydroxy-3-methylglutaryl-CoA hydro-lyase (trans-3-methylglutaconyl-CoA-forming) (EC 4.2.1.18), encoded by AUH. PMID 3071703.
- 3-methylglutaconyl-CoA + H2O => CoA + H+ + 3-Methyl-Glutaconate in the mitochondria. Formation of 3-Methyl-Glutaconate, no gene assigned. PMID 7603789. ISBN:9789400957800
- H2O + tiglyl-CoA => (S)-3-hydroxy-2-methylbutyryl-CoA in the mitochondria. (2S,3S)-3-Hydroxy-2-methylbutanoyl-CoA hydro-liase (EC 4.2.1.17), encoded by ECHS1. PMID 10671535, 12467702.
- (S)-3-hydroxy-2-methylbutyryl-CoA + NAD+ <=> 2-methylacetoacetyl-CoA + H+ + NADH in the mitochondria. (2S,3S)-3-hydroxy-2-methylbutanoyl-CoA:NAD+ oxidoreductase (EC 1.1.1.178, 1.1.1.35), encoded by HSD17B10 or HADH. PMID 10329704, 7639524, 8687463.
- 2-methylacetoacetyl-CoA + CoA => acetyl-CoA + propanoyl-CoA in the mitochondria. acetyl-CoA:propanoyl-CoA 2-C-acetyltransferase (EC 2.3.1.16), encoded by HADHA and HADHB and ACAA2. PMID 10064897, 1121274, 15043762, 2575092, 6378901, 7958339.
- acetyl-CoA + isoleucine => CoA + H+ + Acetyl Isoleucine (Chemspider Id: 9964364) in the mitochondria. Acetylation of Isoleucine, no gene assigned. PMID 24816252.
- acetyl-CoA + leucine => CoA + H+ + N-Acetylleucine in the mitochondria. Acetylation of Leucine, no gene assigned. PMID 24816252.
- (S)-3-hydroxy-2-methylbutyryl-CoA + H2O => CoA + H+ + 2-Methyl-3-Hydroxy-Butyrate in the mitochondria. Formation of 2-Methyl-3-Hydroxy-Butyrate, no gene assigned. PMID 10755375, 1861461, 8487503. ISBN:9789400957800
- H2O + methacrylyl-CoA => 3-hydroxyisobutyryl-CoA in the mitochondria. (S)-3-Hydroxyisobutyryl-CoA hydro-lyase (EC 4.2.1.17), encoded by ECHS1. PMID 10671535, 12467702.
- 3-hydroxyisobutyryl-CoA + H2O => 3-hydroxyisobutyrate + CoA + H+ in the mitochondria. 3-Hydroxy-2-methylpropanoyl-CoA hydrolase (EC 3.1.2.4), encoded by HIBCH. PMID 11580916, 8188708, 8824301.
- 3-hydroxyisobutyrate + NAD+ => 2-methyl-3-oxopropanoate + H+ + NADH in the mitochondria. 3-Hydroxy-2-methylpropanoate:NAD+ oxidoreductase (EC 1.1.1.31, 1.1.1.35), encoded by HSD17B10 or HIBADH or HADH. PMID 10329704, 10989433, 16466957, 16794601, 6773478, 8313870, 8687463.
- 2-methyl-3-oxopropanoate + CoA + NAD+ => (R)-methylmalonyl-CoA + H+ + NADH in the mitochondria. MAR03761 (EC 1.2.1.18), encoded by ALDH6A1. PMID 10989432, 2768248.
- 2-methyl-3-oxopropanoate + CoA + NAD+ => CO2 + NADH + propanoyl-CoA in the mitochondria. 2-Methyl-3-oxopropanoate:NAD+ oxidoreductase (CoA-propanoylating) (EC 1.2.1.27), encoded by ALDH6A1. PMID 10989432, 1527093, 2768248, 8120000.
- 2-methyl-3-oxopropanoate + glutamate <=> AKG + L-3-amino-isobutanoate in the mitochondria. L-3-amino-isobutanoate:2-oxoglutarate aminotransferase (EC 2.6.1.22), encoded by ABAT.
- AKG + valine => 3-methyl-2-oxobutyrate + glutamate in the mitochondria. L-Valine:2-oxoglutarate aminotransferase (EC 2.6.1.42), encoded by BCAT2. PMID 12234469, 12504794, 8938168, 9681479, 974100.
- 3-methyl-2-oxobutyrate + H+ + thiamin-PP => CO2 + 2-(2-methyl-1-hydroxypropyl)thiamine diphosphate in the mitochondria. MAR20174 (EC 1.2.4.4), encoded by BCKDHA and BCKDHB. PMID 29752936.
- lipoamide + 2-(2-methyl-1-hydroxypropyl)thiamine diphosphate => S-(2-methylpropanoyl)-dihydrolipoamide + thiamin-PP in the mitochondria. 3-methyl-2-oxobutanoate:[dihydrolipoyllysine-residue (2-methylpropanoyl)transferase] lipoyllysine 2-oxidoreductase (decarboxylating, acceptor-2-methylpropanoylating) (EC 1.2.4.4), encoded by BCKDHB and DBT and BCKDHA. PMID 11839747, 12387880, 15576032.
- CoA + S-(2-methylpropanoyl)-dihydrolipoamide <=> dihydrolipoamide + isobutyryl-CoA in the mitochondria. 2-methylpropanoyl-CoA:enzyme N6-(dihydrolipoyl)lysine S-(2-methylpropanoyl)transferase (EC 2.3.1.168), encoded by DBT. PMID 9665099, 2699399, 9665099, 2699399.
- 2-oxo-3-methylvalerate + H+ + thiamin-PP => CO2 + 2-(2-methyl-1-hydroxybutyl)thiamine diphosphate in the mitochondria. MAR20175 (EC 1.2.4.4), encoded by BCKDHA and BCKDHB. PMID 29752936.
- lipoamide + 2-(2-methyl-1-hydroxybutyl)thiamine diphosphate => S-(2-methylbutanoyl)-dihydrolipoamide + thiamin-PP in the mitochondria. (S)-3-Methyl-2-oxopentanoate:[dihydrolipoyllysine-residue (2-methylpropanoyl)transferase] lipoyllysine 2-oxidoreductase (decarboxylating, acceptor-2-methylpropanoylating) (EC 1.2.4.4), encoded by BCKDHB and DBT and BCKDHA. PMID 11839747, 12387880, 15576032.
- CoA + S-(2-methylbutanoyl)-dihydrolipoamide => 2-methylbutyryl-CoA + dihydrolipoamide in the mitochondria. (S)-2-methylbutanoyl-CoA:enzyme N6-(dihydrolipoyl)lysine S-(2-methylbutanoyl)transferase (EC 2.3.1.168), encoded by DBT. PMID 1943690.
- 4-methyl-2-oxopentanoate + H+ + thiamin-PP => CO2 + 2-(3-methyl-1-hydroxybutyl)thiamine diphosphate in the mitochondria. MAR20176 (EC 1.2.4.4), encoded by BCKDHA and BCKDHB. PMID 29752936.
- lipoamide + 2-(3-methyl-1-hydroxybutyl)thiamine diphosphate => S-(3-methylbutanoyl)-dihydrolipoamide + thiamin-PP in the mitochondria. 4-methyl-2-oxopentanoate:[dihydrolipoyllysine-residue (2-methylpropanoyl)transferase] lipoyllysine 2-oxidoreductase (decarboxylating, acceptor-2-methylpropanoylating) (EC 1.2.4.4), encoded by BCKDHB and DBT and BCKDHA. PMID 11839747, 12387880, 15576032.
- CoA + S-(3-methylbutanoyl)-dihydrolipoamide => dihydrolipoamide + isovaleryl-CoA in the mitochondria. 3-methylbutanoyl-CoA:enzyme N6-(dihydrolipoyl)lysine S-(3-methylbutanoyl)transferase (EC 2.3.1.168), encoded by DBT. PMID 1943690.
- 2-methyl-3-oxopropanoate + glutamate <=> AKG + D-3-amino-isobutanoate in the mitochondria. MAR03792 (EC 2.6.1.22, 2.6.1.40), encoded by AGXT2 or ABAT. PMID 5773299.
- AKG + isoleucine => 2-oxo-3-methylvalerate + glutamate in the mitochondria. L-Leucine:2-oxoglutarate aminotransferase (EC 2.6.1.42), encoded by BCAT2. PMID 12234469, 12504794, 8938168, 9681479, 974100.
- AKG + leucine => 4-methyl-2-oxopentanoate + glutamate in the mitochondria. L-Leucine:2-oxoglutarate aminotransferase (EC 2.6.1.42, 2.6.1.6), encoded by BCAT2. PMID 12234469, 12504794, 8938168, 9681479, 974100.
- 2-methyl-3-oxopropanoate + H2O + NAD+ => 2 H+ + methylmalonate + NADH in the mitochondria. (S)-Methylmalonate semialdehyde:NAD+ oxidoreductase (EC 1.2.1.3, 1.2.3.1), encoded by ALDH3A2 or ALDH2 or ALDH1B1 or AOX1 or ALDH9A1 or ALDH7A1. PMID 10947204, 10989432, 1527093, 16683190, 8120000, 8155713, 8634152, 9787093.
- 2-methyl-3-oxopropanoate + H2O + O2 => H+ + H2O2 + methylmalonate in the cytosol. (S)-Methylmalonate semialdehyde:oxygen oxidoreductase (EC 1.2.3.1), encoded by AOX1. PMID 11569919, 16143537.
- H+ + methylmalonyl-CoA => CO2 + propanoyl-CoA in the cytosol. Methylmalonyl Coenzyme A Decarboxylase (EC 4.1.1.9), encoded by MLYCD. PMID 12123667, 12955715.
- H+ + methylmalonyl-CoA => CO2 + propanoyl-CoA in the peroxisome. Methylmalonyl Coenzyme A Decarboxylase, Peroxisomal (EC 4.1.1.9), encoded by MLYCD. PMID 12123667, 12955715.
- glycine + phenylacetyl-CoA => CoA + H+ + Phenylacetylglycine_phacgly in the cytosol. Glycine N-Acyltransferase, Phenylacetate (EC 2.3.1.13), no gene assigned.
- H2O + HMG-CoA => CoA + H+ + 3-Hydroxy-3-Methyl-Glutarate in the cytosol. Formation of 3-Hydroxy-3-Methyl-Glutarate, no gene assigned. PMID 11755680, 20470824. https://www.springer.com/gp/book/9789400957800
- H+ + NADPH + 3-Methyl-Glutaconate => NADP+ + 3-Methyl-Glutarate in the cytosol. Formation of 3-Methyl-Glutarate, no gene assigned. PMID 20882351, 21050883. ISBN:9789400957800
- H2O + 3-Hydroxyisovaleryl Coenzyme A => CoA + H+ + 3-Hydroxyisovaleric Acid in the mitochondria. Formation of 3-Hydroxy-Isovalerate, no gene assigned. PMID 4684367, 7116632. ISBN:9783642157196;https://www.springer.com/gp/book/9789400957800

Subsystem: Valine, leucine, and isoleucine metabolism